One subsystem of AGORA2 Bdellovibrio bacteriovorus W, a genome-scale metabolic model of Bdellovibrio bacteriovorus W, version 2.01: 7 reactions and 8 genes.

1. (R)-3-Hydroxybutanoate:NAD+ oxidoreductase, EC 1.1.1.30
   (R)-3-hydroxybutyrate + NAD+ <-> Acetoacetate + H+ + NADH  (cytosol)
   Genes: BDW_RS07690

2. Hydroxymethylglutaryl-CoA lyase, EC 4.1.3.4
   Hydroxymethylglutaryl-CoA -> Acetoacetate + Acetyl-CoA  (cytosol)
   Genes: BDW_RS12955

3. acetoacetyl-CoA reductase reversible
   Acetoacetyl-CoA + H+ + NADPH -> (S)-3-hydroxybutanoyl-CoA(4-) + NADP+  (cytosol)
   Genes: BDW_RS08045

4. (S)-3-Hydroxybutanoyl-coa[c] 3-epimerase, EC 5.1.2.3
   (S)-3-hydroxybutanoyl-CoA(4-) <-> (R)-3-hydroxybutanoyl-CoA(4-)  (cytosol)
   Genes: BDW_RS06705

5. succinate-semialdehyde dehydrogenase (NAD), reversible, EC 1.2.1.16, 1.2.1.24
   H2O + NAD+ + Succinic semialdehyde <-> 2 H+ + NADH + Succinate  (cytosol)
   Genes: BDW_RS06815

6. acyl-CoA dehydrogenase (butanoyl-CoA), EC 1.3.8.1
   crotonoyl-CoA(4-) + H+ + NADH <-> Butanoyl-CoA + NAD+  (cytosol)
   Genes: BDW_RS07890 or BDW_RS07415

7. acyl-CoA dehydrogenase (butanoyl-CoA)
   Butanoyl-CoA + FAD -> crotonoyl-CoA(4-) + FADH2  (cytosol)
   Genes: BDW_RS04085

Genes: BDW_RS06705, BDW_RS07890, BDW_RS07415, BDW_RS04085, BDW_RS07690, BDW_RS12955, BDW_RS08045, BDW_RS06815

Subsystem: Butanoate metabolism